Cardiolipin Biosynthesis CL(i-15:0/16:0/i-20:0/24:0) (SMP0688454)

Organism: Rattus norvegicus
Category: Metabolite Pathway / Metabolic
Propagated by homology from SMP0236118

Description
Cardiolipin (CL) is an important component of the inner mitochondrial membrane where it constitutes about 20% of the total lipid composition. It is essential for the optimal function of numerous enzymes that are involved in mitochondrial energy metabolism (Wikipedia). Cardiolipin biosynthesis occurs mainly in the mitochondria, but there also exists an alternative synthesis route for CDP-diacylglycerol that takes place in the endoplasmic reticulum. This second route may supplement this pathway. All membrane-localized enzymes are coloured dark green in the image. First, dihydroxyacetone phosphate (or glycerone phosphate) from glycolysis is used by the cytosolic enzyme glycerol-3-phosphate dehydrogenase [NAD(+)] to synthesize sn-glycerol 3-phosphate. Second, the mitochondrial outer membrane enzyme glycerol-3-phosphate acyltransferase esterifies an acyl-group to the sn-1 position of sn-glycerol 3-phosphate to form 1-acyl-sn-glycerol 3-phosphate (lysophosphatidic acid or LPA). Third, the enzyme 1-acyl-sn-glycerol-3-phosphate acyltransferase converts LPA into phosphatidic acid (PA or 1,2-diacyl-sn-glycerol 3-phosphate) by esterifying an acyl-group to the sn-2 position of the glycerol backbone. PA is then transferred to the inner mitochondrial membrane to continue cardiolipin synthesis. Fourth, magnesium-dependent phosphatidate cytidylyltransferase catalyzes the conversion of PA into CDP-diacylglycerol. Fifth, CDP-diacylglycerol--glycerol-3-phosphate 3-phosphatidyltransferase synthesizes phosphatidylglycerophosphate (PGP). Sixth, phosphatidylglycerophosphatase and protein-tyrosine phosphatase dephosphorylates PGP to form phosphatidylglycerol (PG). Last, cardiolipin synthase catalyzes the synthesis of cardiolipin by transferring a phosphatidyl group from a second CDP-diacylglycerol to PG. It requires a divalent metal cation cofactor.

References
PMID 15057822, PMID 22673903, PMID 15489334, PMID 15632090